Pyrimidine metabolism in Clostridium beijerinckii NCIMB 14988
Subsystem of EMBL GEMs Clostridium beijerinckii NCIMB 14988, a genome-scale metabolic model of Clostridium beijerinckii NCIMB 14988. It holds 5 reactions and 5 genes.
The model file names no subsystems; reactions are grouped by the subsystem or pathway that their identifiers have in BiGG, VMH, KEGG or MetaCyc, so a group may be only a fragment of its pathway.

- DCMP + H+ + H2O <=> DUMP + Ammonium in the cytosol. DCMP deaminase (EC 3.5.4.12), encoded by KDJ94_RS02355.
- CTP + H+ + H2O => Ammonium + UTP in the cytosol. DCTP deaminase (EC 3.5.4.13), encoded by WP_041900143.1.
- Cytidine + ITP => CMP + H+ + IDP in the cytosol. ITP:cytidine 5'-phosphotransferase (EC 2.7.1.48), encoded by udk.
- H+ + IDP + Phosphoenolpyruvate => ITP + Pyruvate in the cytosol. Pyruvate kinase(5) (EC 2.7.1.40), encoded by WP_017211480.1.
- ITP + Uridine => H+ + IDP + UMP in the cytosol. Uridine kinase (ITP:Uridine) (EC 2.7.1.48), encoded by udk or WP_041900002.1.